One subsystem of S64_minglc_871_04-11-2021 (andreas-wagner-uzh/community-assembly-2022), a genome-scale metabolic model of an organism or community that the file does not name: 3 reactions.
The model file names no subsystems; reactions are grouped by the subsystem or pathway that their identifiers have in BiGG, VMH, KEGG or MetaCyc, so a group may be only a fragment of its pathway.

1. (1S,2R)-1-C-(indol-3-yl)glycerol 3-phosphate
   3ig3p -> Glyceraldehyde3-phosphate + indole  (cytosol)

2. Shikimate:pyrroloquinoline-quinone 5-oxidoreductase
   Pyrroloquinoline-quinone + skm <-> PQQH2 + 3dhsk  (cytosol)

3. Chorismate pyruvate-lyase (amino-accepting)
   NH3 + chor -> H2O + Pyruvate + anth  (cytosol)

Subsystem: Phenylalanine, tyrosine and tryptophan biosynthesis